# Biosynthesis of nucleotide sugars - Mesorhizobium mediterraneum
KEGG pathway mmei01250
Organism: Mesorhizobium mediterraneum (Prokaryotes > Bacteria > Alphaproteobacteria > Mesorhizobium)
Genes are placed on KEGG's reference pathway by orthology. The organism may not use every step.
Class: Pathway map

[UDP-MurNAc biosynthesis, Fru-6P => UDP-MurNAc (module M00995, complete in this genome)]
1. D-Fructose 6-phosphate => D-Glucosamine 6-phosphate. L-Glutamine + D-Fructose 6-phosphate <=> L-Glutamate + D-Glucosamine 6-phosphate (R00768, EC 2.6.1.16). Catalysed by glutamine---fructose-6-phosphate transaminase (isomerizing): LRP31_03095, glmS (LRP31_19630).
2. D-Glucosamine 6-phosphate => alpha-D-Glucosamine 1-phosphate. alpha-D-Glucosamine 1-phosphate <=> D-Glucosamine 6-phosphate (R02060, EC 5.4.2.10). Catalysed by phosphoglucosamine mutase: glmM (LRP31_06145).
3. alpha-D-Glucosamine 1-phosphate => N-Acetyl-alpha-D-glucosamine 1-phosphate. Acetyl-CoA + alpha-D-Glucosamine 1-phosphate <=> CoA + N-Acetyl-alpha-D-glucosamine 1-phosphate (R05332, EC 2.3.1.157). Catalysed by bifunctional UDP-N-acetylglucosamine pyrophosphorylase / glucosamine-1-phosphate N-acetyltransferase: glmU (LRP31_19625).
4. N-Acetyl-alpha-D-glucosamine 1-phosphate => UDP-N-acetyl-alpha-D-glucosamine. UTP + N-Acetyl-alpha-D-glucosamine 1-phosphate <=> Diphosphate + UDP-N-acetyl-alpha-D-glucosamine (R00416, EC 2.7.7.23). Catalysed by bifunctional UDP-N-acetylglucosamine pyrophosphorylase / glucosamine-1-phosphate N-acetyltransferase: glmU.
5. UDP-N-acetyl-alpha-D-glucosamine => UDP-N-acetyl-3-(1-carboxyvinyl)-D-glucosamine. Phosphoenolpyruvate + UDP-N-acetyl-alpha-D-glucosamine <=> UDP-N-acetyl-3-(1-carboxyvinyl)-D-glucosamine + Orthophosphate (R00660, EC 2.5.1.7). Catalysed by UDP-N-acetylglucosamine 1-carboxyvinyltransferase: murA (LRP31_30195), murA (LRP31_31985).
6. UDP-N-acetyl-3-(1-carboxyvinyl)-D-glucosamine => UDP-N-acetylmuramate. UDP-N-acetylmuramate + NAD+ <=> UDP-N-acetyl-3-(1-carboxyvinyl)-D-glucosamine + NADH + H+ (R03191, EC 1.3.1.98). Catalysed by UDP-N-acetylmuramate dehydrogenase: murB (LRP31_17110). Alternatively: UDP-N-acetylmuramate + NADP+ <=> UDP-N-acetyl-3-(1-carboxyvinyl)-D-glucosamine + NADPH + H+ (R03192, EC 1.3.1.98). Catalysed by UDP-N-acetylmuramate dehydrogenase: murB.

[UDP-Glc biosynthesis, Glc => UDP-Glc (module M00549, complete in this genome)]
1. alpha-D-Glucose => alpha-D-Glucose 6-phosphate. ATP + alpha-D-Glucose <=> ADP + alpha-D-Glucose 6-phosphate (R01786, EC 2.7.1.2). Catalysed by glucokinase: LRP31_03645; glucokinase: LRP31_07155. Alternatively: Polyphosphate + alpha-D-Glucose <=> Polyphosphate + alpha-D-Glucose 6-phosphate (R02189, EC 2.7.1.63). Catalysed by polyphosphate glucokinase: LRP31_04810.
2. alpha-D-Glucose 6-phosphate => D-Glucose 1-phosphate. D-Glucose 1-phosphate <=> alpha-D-Glucose 6-phosphate (R00959, EC 5.4.2.2). Catalysed by phosphoglucomutase: LRP31_28570; phosphomannomutase / phosphoglucomutase: LRP31_26980.
3. D-Glucose 1-phosphate => UDP-glucose. UTP + D-Glucose 1-phosphate <=> Diphosphate + UDP-glucose (R00289, EC 2.7.7.9). Catalysed by UTP--glucose-1-phosphate uridylyltransferase: LRP31_01125, galU (LRP31_11745).

[dTDP-L-Rha biosynthesis, Glc-1P => dTDP-L-Rha (module M00793, complete in this genome)]
1. D-Glucose 1-phosphate => dTDP-glucose. dTTP + D-Glucose 1-phosphate <=> Diphosphate + dTDP-glucose (R02328, EC 2.7.7.24). Catalysed by glucose-1-phosphate thymidylyltransferase: LRP31_27665, rfbA (LRP31_28720).
2. dTDP-glucose => dTDP-4-oxo-6-deoxy-D-glucose. dTDP-glucose <=> dTDP-4-oxo-6-deoxy-D-glucose + H2O (R06513, EC 4.2.1.46). Catalysed by dTDP-glucose 4,6-dehydratase: LRP31_18075, rfbB (LRP31_28710).
3. dTDP-4-oxo-6-deoxy-D-glucose <=> dTDP-4-dehydro-beta-L-rhamnose (R06514, EC 5.1.3.13). Catalysed by dTDP-4-dehydrorhamnose 3,5-epimerase: rfbC (LRP31_28715).
4. dTDP-4-dehydro-beta-L-rhamnose => dTDP-L-rhamnose. dTDP-L-rhamnose + NADP+ <=> dTDP-4-dehydro-beta-L-rhamnose + NADPH + H+ (R02777, EC 1.1.1.133). Catalysed by dTDP-4-dehydrorhamnose reductase: rfbD (LRP31_28705).

[GDP-D-Rha biosynthesis, GDP-Man => GDP-D-Rha (module M01018, complete in this genome)]
1. GDP-mannose => GDP-4-dehydro-6-deoxy-D-mannose. GDP-mannose <=> GDP-4-dehydro-6-deoxy-D-mannose + H2O (R00888, EC 4.2.1.47). Catalysed by GDPmannose 4,6-dehydratase: gmd (LRP31_28850).
2. GDP-4-dehydro-6-deoxy-D-mannose => GDP-6-deoxy-D-mannose. GDP-6-deoxy-D-mannose + NAD+ <=> GDP-4-dehydro-6-deoxy-D-mannose + NADH + H+ (R03397, EC 1.1.1.281). Catalysed by GDP-4-dehydro-6-deoxy-D-mannose reductase: LRP31_12195. Alternatively: GDP-6-deoxy-D-mannose + NADP+ <=> GDP-4-dehydro-6-deoxy-D-mannose + NADPH + H+ (R03399, EC 1.1.1.281). Catalysed by GDP-4-dehydro-6-deoxy-D-mannose reductase: LRP31_12195.

[UDP-GlcA/GalA biosynthesis, UDP-Glc => UDP-GlcA => UDP-GalA (module M00999, complete in this genome)]
1. UDP-glucose => UDP-glucuronate. UDP-glucose + H2O + 2 NAD+ <=> UDP-glucuronate + 2 NADH + 2 H+ (R00286, EC 1.1.1.22). Catalysed by UDPglucose 6-dehydrogenase: LRP31_01175.
2. UDP-glucuronate <=> UDP-D-galacturonate (R01385, EC 5.1.3.6). Catalysed by UDP-glucuronate 4-epimerase: LRP31_28935.

[UDP-ManNAcA biosynthesis, UDP-GlcNAc => UDP-ManNAcA (module M01014, complete in this genome)]
1. UDP-N-acetyl-alpha-D-glucosamine <=> UDP-N-acetyl-D-mannosamine (R00420, EC 5.1.3.14). Catalysed by UDP-N-acetylglucosamine 2-epimerase (non-hydrolysing): wecB (LRP31_14245).
2. UDP-N-acetyl-D-mannosamine => UDP-N-acetyl-D-mannosaminouronate. UDP-N-acetyl-D-mannosamine + 2 NAD+ + H2O <=> UDP-N-acetyl-D-mannosaminouronate + 2 NADH + 2 H+ (R03317, EC 1.1.1.336). Catalysed by UDP-N-acetyl-D-mannosaminuronic acid dehydrogenase: wecC (LRP31_14250).

[UDP-Galf biosynthesis, UDP-Glc => UDP-Galf (module M01004, complete in this genome)]
1. UDP-glucose <=> UDP-alpha-D-galactose (R00291, EC 5.1.3.2). Catalysed by UDP-glucose 4-epimerase: LRP31_18165, LRP31_25150, LRP31_28780, galE (LRP31_32130).
2. UDP-alpha-D-galactose <=> UDP-alpha-D-galactofuranose (R00505, EC 5.4.99.9). Catalysed by UDP-galactopyranose mutase: glf (LRP31_21680), LRP31_25135.

[ADP-LDmanHep biosynthesis, sedoheptulose-7P => ADP-LDmanHep (module M00064, partly present)]
1. Sedoheptulose 7-phosphate <=> D-glycero-beta-D-manno-Heptose 7-phosphate (R05645, EC 5.3.1.28). Catalysed by D-sedoheptulose 7-phosphate isomerase: LRP31_13170.
2. D-glycero-beta-D-manno-Heptose 7-phosphate => D-glycero-beta-D-manno-Heptose 1,7-bisphosphate. ATP + D-glycero-beta-D-manno-Heptose 7-phosphate <=> ADP + D-glycero-beta-D-manno-Heptose 1,7-bisphosphate (R05646, EC 2.7.1.167). Catalysed by D-beta-D-heptose 7-phosphate kinase / D-beta-D-heptose 1-phosphate adenosyltransferase: rfaE1 (LRP31_13165).
3. D-glycero-beta-D-manno-Heptose 1,7-bisphosphate => D-glycero-beta-D-manno-Heptose 1-phosphate. Reaction R05647. No gene is listed for this step.
4. D-glycero-beta-D-manno-Heptose 1-phosphate => ADP-D-glycero-beta-D-manno-heptose. ATP + D-glycero-beta-D-manno-Heptose 1-phosphate <=> Diphosphate + ADP-D-glycero-beta-D-manno-heptose (R05644, EC 2.7.7.70). Catalysed by D-beta-D-heptose 7-phosphate kinase / D-beta-D-heptose 1-phosphate adenosyltransferase: rfaE1.
5. ADP-D-glycero-beta-D-manno-heptose <=> ADP-L-glycero-beta-D-manno-heptose (R05176, EC 5.1.3.20). Catalysed by ADP-L-glycero-D-manno-heptose 6-epimerase: rfaD (LRP31_13155).

[CMP-KDO biosynthesis, ribulose-5P => CMP-KDO (module M00063, partly present)]
1. D-Ribulose 5-phosphate => D-Arabinose 5-phosphate. D-Arabinose 5-phosphate <=> D-Ribulose 5-phosphate (R01530, EC 5.3.1.13). Catalysed by arabinose-5-phosphate isomerase: LRP31_11755.
2. D-Arabinose 5-phosphate => 3-Deoxy-D-manno-octulosonate 8-phosphate. 3-Deoxy-D-manno-octulosonate 8-phosphate + Orthophosphate <=> Phosphoenolpyruvate + D-Arabinose 5-phosphate + H2O (R03254, EC 2.5.1.55). Catalysed by 2-dehydro-3-deoxyphosphooctonate aldolase (KDO 8-P synthase): kdsA (LRP31_22005).
3. 3-Deoxy-D-manno-octulosonate 8-phosphate => 3-Deoxy-D-manno-octulosonate. Reaction R03350. No gene is listed for this step.
4. 3-Deoxy-D-manno-octulosonate => CMP-3-deoxy-D-manno-octulosonate. CTP + 3-Deoxy-D-manno-octulosonate <=> Diphosphate + CMP-3-deoxy-D-manno-octulosonate (R03351, EC 2.7.7.38). Catalysed by 3-deoxy-manno-octulosonate cytidylyltransferase (CMP-KDO synthetase): LRP31_00380.

[UDP-MurNAc biosynthesis, anhMurNAc => UDP-MurNAc (module M00996, partly present)]
1. 1,6-Anhydro-N-acetyl-beta-muramate => N-Acetylmuramic acid 6-phosphate. ATP + 1,6-Anhydro-N-acetyl-beta-muramate + H2O <=> ADP + N-Acetylmuramic acid 6-phosphate (R12755, EC 2.7.1.170). Catalysed by anhydro-N-acetylmuramic acid kinase: LRP31_30235.
2. N-Acetylmuramic acid 6-phosphate => N-Acetylmuramate. Reaction R11785. No gene is listed for this step.
3. N-Acetylmuramate => N-Acetylmuramic acid alpha-1-phosphate. N-Acetylmuramate + ATP <=> N-Acetylmuramic acid alpha-1-phosphate + ADP (R11024, EC 2.7.1.221). Catalysed by N-acetylmuramate 1-kinase: tsaE (LRP31_02015).
4. N-Acetylmuramic acid alpha-1-phosphate => UDP-N-acetylmuramate. N-Acetylmuramic acid alpha-1-phosphate + UTP <=> UDP-N-acetylmuramate + Diphosphate (R11025, EC 2.7.7.99). Catalysed by N-acetyl-alpha-D-muramate 1-phosphate uridylyltransferase: LRP31_02010.

[Further reactions]
CDP-3,6-dideoxy-D-glucose <=> CDP-3,6-dideoxy-D-mannose (R04266, EC 5.1.3.10). Catalysed by CDP-paratose 2-epimerase: LRP31_27610.
UDP-N-acetyl-alpha-D-glucosamine => UDP-N-acetyl-2-amino-2-deoxy-D-glucuronate. UDP-N-acetyl-alpha-D-glucosamine + 2 NAD+ + H2O <=> UDP-N-acetyl-2-amino-2-deoxy-D-glucuronate + 2 NADH + 2 H+ (R00421, EC 1.1.1.136). Catalysed by UDP-N-acetyl-D-glucosamine dehydrogenase: LRP31_31345.
D-Mannose 6-phosphate <=> D-Mannose 1-phosphate (R01818, EC 5.4.2.8). Catalysed by phosphomannomutase / phosphoglucomutase: LRP31_26980.
Sedoheptulose 7-phosphate <=> D-glycero-alpha-D-manno-Heptose 7-phosphate (R09769, EC 5.3.1.28). Catalysed by D-sedoheptulose 7-phosphate isomerase: LRP31_13170.
UDP-glucuronate => UDP-D-xylose. UDP-glucuronate <=> UDP-D-xylose + CO2 (R01384, EC 4.1.1.35). Catalysed by UDP-glucuronate decarboxylase: LRP31_27640.
GDP-4-dehydro-6-deoxy-D-mannose => GDP-L-fucose. GDP-L-fucose + NADP+ <=> GDP-4-dehydro-6-deoxy-D-mannose + NADPH + H+ (R05692, EC 1.1.1.271). Catalysed by GDP-L-fucose synthase: LRP31_11675.
D-Glucose 1-phosphate => ADP-glucose. ATP + D-Glucose 1-phosphate <=> Diphosphate + ADP-glucose (R00948, EC 2.7.7.27). Catalysed by glucose-1-phosphate adenylyltransferase: glgC (LRP31_28580).
dTDP-6-deoxy-beta-L-talose <=> dTDP-L-rhamnose (R10279, EC 5.1.3.25). Catalysed by dTDP-L-rhamnose 4-epimerase: LRP31_27605.
alpha-D-Glucose 6-phosphate <=> D-Fructose 6-phosphate (R13199, EC 5.3.1.9). Catalysed by glucose-6-phosphate isomerase: pgi (LRP31_00640).
UDP-L-arabinose <=> UDP-L-arabinofuranose (R09009, EC 5.4.99.9). Catalysed by UDP-galactopyranose mutase: glf, LRP31_25135.
N-Acetyl-D-glucosamine => N-Acetyl-alpha-D-glucosamine 1-phosphate. N-Acetyl-D-glucosamine + ATP <=> N-Acetyl-alpha-D-glucosamine 1-phosphate + ADP (R08968, EC 2.7.1.162, 2.7.1.-). Catalysed by N-acetylmuramate 1-kinase: tsaE.
D-Fructose => D-Fructose 6-phosphate. ATP + D-Fructose <=> ADP + D-Fructose 6-phosphate (R00760, EC 2.7.1.4). Catalysed by fructokinase: LRP31_28615.

[Modules complete in this genome]
UDP-Glc biosynthesis, Glc => UDP-Glc (M00549)
dTDP-L-Rha biosynthesis, Glc-1P => dTDP-L-Rha (M00793)
UDP-GlcNAc biosynthesis, prokaryotes, Fru-6P => UDP-GlcNAc (M00909)
UDP-MurNAc biosynthesis, Fru-6P => UDP-MurNAc (M00995)
GDP-L-Fuc biosynthesis, GDP-Man => GDP-L-Fuc (M01016)
UDP-GlcA/GalA biosynthesis, UDP-Glc => UDP-GlcA => UDP-GalA (M00999)
UDP-ManNAcA biosynthesis, UDP-GlcNAc => UDP-ManNAcA (M01014)
UDP-Galf biosynthesis, UDP-Glc => UDP-Galf (M01004)
GDP-D-Rha biosynthesis, GDP-Man => GDP-D-Rha (M01018)
